Organism: Rattus norvegicus
Category: Metabolic

Steps:
1. NADH + Dihydroxyacetone phosphate + Hydrogen Ion => NAD + Glycerol 3-phosphate; enzyme: Glycerol-3-phosphate dehydrogenase [NAD(+)], cytoplasmic (Gpd1l)
2. Octanoyl-CoA + Glycerol 3-phosphate => Coenzyme A + LPA(8:0/0:0); enzyme: Glycerol-3-phosphate acyltransferase 2, mitochondrial (Gpat2)
3. Transport: LPA(8:0/0:0) [Mitochondrial Outer Membrane] => LPA(8:0/0:0) [Endoplasmic Reticulum Membrane]
4. LPA(8:0/0:0) + Isoheptadecanoyl-CoA => Coenzyme A + PA(8:0/i-17:0); enzyme: 1-acylglycerol-3-phosphate O-acyltransferase 1
5. Water + PA(8:0/i-17:0) => DG(8:0/i-17:0/0:0) + Phosphate; enzyme: Lipin 2
6. Isotetracosanoyl-CoA + DG(8:0/i-17:0/0:0) => Coenzyme A + TG(8:0/i-17:0/i-24:0); enzyme: Diacylglycerol O-acyltransferase (Dgat1)

Linked pathways:
Glycolysis via Dihydroxyacetone phosphate

Proteins:
Glycerol-3-phosphate dehydrogenase [NAD(+)] (Gpd1l, D3ZAP9); Glycerol-3-phosphate acyltransferase 2, mitochondrial (Gpat2, D3ZI76); 1-acylglycerol-3-phosphate O-acyltransferase 1; Lipin 2; Diacylglycerol O-acyltransferase 1 (Dgat1, Q9ERM3)

Metabolites:
Coenzyme A; DG(8:0/i-17:0/0:0); Dihydroxyacetone phosphate; Glycerol 3-phosphate; Hydrogen Ion; Isoheptadecanoyl-CoA; Isotetracosanoyl-CoA; LPA(8:0/0:0); NAD; NADH; Octanoyl-CoA; PA(8:0/i-17:0); Phosphate; TG(8:0/i-17:0/i-24:0); Water

Summary:
A triglyceride (TG, triacylglycerol, TAG, or triacylglyceride) is an ester derived from glycerol and three fatty acids. Triglycerides are the main constituents of body fat in humans and other animals, as well as vegetable fat. They are also present in the blood to enable the bidirectional transference of adipose fat and blood glucose from the liver, and are a major component of human skin oils (Wikipedia). De novo biosynthesis of triglycerides is also known as the phosphatidic acid pathway, and it is mainly associated with the liver and adipose tissue. All membrane-localized enzymes are coloured dark green in the image. First, dihydroxyacetone phosphate (or glycerone phosphate) from glycolysis is used by the cytosolic enzyme glycerol-3-phosphate dehydrogenase [NAD(+)] to synthesize sn-glycerol 3-phosphate. Second, the mitochondrial outer membrane enzyme glycerol-3-phosphate acyltransferase esterifies an acyl-group to the sn-1 position of sn-glycerol 3-phosphate to form 1-acyl-sn-glycerol 3-phosphate (lysophosphatidic acid or LPA). The next three steps are localized to the endoplasmic reticulum membrane. The enzyme 1-acyl-sn-glycerol-3-phosphate acyltransferase converts LPA into phosphatidic acid (1,2-diacyl-sn-glycerol 3-phosphate) by esterifying an acyl-group to the sn-2 position of the glycerol backbone. Next, magnesium-dependent phosphatidate phosphatase catalyzes the conversion of phosphatidic acid into diacylglycerol. Last, the enzyme diacylglycerol O-acyltransferase synthesizes triacylglycerol from diacylglycerol and a fatty acyl-CoA.

Pathway: De Novo Triacylglycerol Biosynthesis TG(8:0/i-17:0/i-24:0) (SMP0106638, PW107679)